molybdenum cofactor biosynthesis in Phaeodactylum tricornutum
Subsystem of Phaeodactylum tricornutum CCAP 1055_GCF_000150955.2.seed (wupeng1998/PEAR), a genome-scale metabolic model of Phaeodactylum tricornutum. It holds 5 reactions and 6 genes.
The model file names no subsystems; reactions are grouped by the subsystem or pathway that their identifiers have in BiGG, VMH, KEGG or MetaCyc, so a group may be only a fragment of its pathway.

1. adenylyltransferase and sulfurtransferase MOCS3 (rxn21729_c0), EC 2.7.7.80
   PPi + Carboxyadenylated-MPT-synthases → ATP + MPT-Synthases [c0]  (cytosol)
   Genes: XP_002180104.1 or XP_002178768.1

2. rxn45425_c0, EC 4.1.99.22
   S-Adenosyl-L-methionine + GTP + A(H2) ⇌ L-Methionine + H+ + 5'-Deoxyadenosine + an oxidized electron carrier + (8S)-3',8-cyclo-7,8-dihydroguanosine 5'-triphosphate  (cytosol)
   Genes: XP_002183598.1

3. rxn45996_c0, EC 4.6.1.17
   H2O + (8S)-3',8-cyclo-7,8-dihydroguanosine 5'-triphosphate ⇌ PPi + 8-amino-2,12,12-trihydroxy-4,4a,5a,6,9,10,11,11a,12,12a-decahydro-[1,3,2]dioxaphosphinino[4',5':5,6]pyrano[3,2-g]pteridine 2-oxide  (cytosol)
   Genes: XP_002186251.1

4. ATP:molybdopterin adenylyltransferase (rxn16574_c0), EC 2.7.7.75
   ATP + Molybdopterin ⇌ PPi + 5'-O-{[({[(5aR,8R,9aR)-2-amino-4-oxo-6-sulfanyl-7-sulfido-3,5,5a,8,9a,10-hexahydro-4H-pyrano[3,2-g]pteridin-8-yl]methoxy}phosphinato)oxy]phosphinato}adenosine  (cytosol)
   Genes: XP_002185771.1

5. adenylyl-molybdopterin:molybdate molybdate transferase (AMP-forming) (rxn16583_c0), EC 2.10.1.1
   H+ + Molybdate + 5'-O-{[({[(5aR,8R,9aR)-2-amino-4-oxo-6-sulfanyl-7-sulfido-3,5,5a,8,9a,10-hexahydro-4H-pyrano[3,2-g]pteridin-8-yl]methoxy}phosphinato)oxy]phosphinato}adenosine → H2O + AMP + Mo-molybdopterin  (cytosol)
   Genes: XP_002179067.1

Genes: XP_002180104.1, XP_002178768.1, XP_002183598.1, XP_002186251.1, XP_002179067.1, XP_002185771.1